Xylene degradation in Bacteroides gallinarum (metagenomic species pangenome msp_0520c)
Subsystem of Gut microbiome atlas model msp_0520c, a genome-scale metabolic model of Bacteroides gallinarum (metagenomic species pangenome msp_0520c). It holds 4 reactions.
The model file names no subsystems; reactions are grouped by the subsystem or pathway that their identifiers have in BiGG, VMH, KEGG or MetaCyc, so a group may be only a fragment of its pathway.

reaction | equation | compartment | EC | gene rule | PMID
rxn03602: benzoate 1,2-dioxygenase | NADH + O2 + H+ + Toluate => NAD + 4-Methylcyclohexa-3,5-diene-1,2-cis-diol-1-carboxylic acid | cytosol | 1.14.12.-, 1.14.12.10 | - | -
rxn03603 | NADPH + O2 + H+ + Toluate => NADP + 4-Methylcyclohexa-3,5-diene-1,2-cis-diol-1-carboxylic acid | cytosol | 1.14.12.- | - | -
rxn03728 | NADH + O2 + H+ + o-Toluate => NAD + 1,2-Dihydroxy-6-methylcyclohexa-3,5-dienecarboxylate | cytosol | 1.14.12.- | - | -
rxn03936: benzoate 1,2-dioxygenase | NADH + O2 + H+ + m-toluate => NAD + 1,2-Dihydroxy-3-methylcyclohexa-3,5-dienecarboxylate | cytosol | 1.14.12.-, 1.14.12.10 | - | -